SRR22360816_bin.25 (ParkinsonLab/Chicken_microbiome): EXC-STARCH-N27
Organism: an organism or community that the file does not name
5 reactions and 1 gene.

- Starch <=> Dextrin in the cytosol. alpha-amylase (EC 3.2.1.1), encoded by k141_42284_7729_6269.
- Maltotridecaose-e0 + 6 H2O => 6 Maltose + D-Glucose in the extracellular space. alpha or beta glcosidase (acting on maltotridecaose) (EC 3.2.1.1), encoded by k141_42284_7729_6269.
- 3 H2O + Maltooctaose-e0 => 4 Maltose in the extracellular space. alpha or beta glcosidase (acting on maltooctaose) (EC 3.2.1.1), encoded by k141_42284_7729_6269.
- 2 H2O + Maltohexaose-e0 => 3 Maltose in the extracellular space. alpha or beta glcosidase (acting on maltohexose) (EC 3.2.1.1), encoded by k141_42284_7729_6269.
- 5 H2O + Maltoundecaose-e0 => 5 Maltose + D-Glucose in the extracellular space. alpha or beta glcosidase (acting on maltoundecaose) (EC 3.2.1.1), encoded by k141_42284_7729_6269.